Reactions with no subsystem in Terriglobus roseus DSM 18391 (part 2 of 2)
Subsystem of KBase model GCF_000265425.1, a genome-scale metabolic model of Terriglobus roseus DSM 18391. It holds 197 reactions and 204 genes.

94. 6-methyl-3-hydroxy-octanoyl-ACP hydro-lyase, EC 4.2.1.0
   6-methyl-3-hydroxy-octanoyl-ACP => H2O + 6-methyl-trans-oct-2-enoyl-ACP  (cytosol)

95. 6-methyl-trans-oct-2-enoyl-ACP:NAD+ oxidoreductase (A-specific), EC 1.3.1.0
   NADH + H+ + 6-methyl-trans-oct-2-enoyl-ACP => NAD + 6-methyl-octanoyl-ACP  (cytosol)
   Genes: TERRO_RS16685

96. 6-methyl-octanoyl-ACP:malonyl-[acyl-carrier-protein] C-acyltransferase (decarboxylating), EC 2.3.1.0
   Malonyl-acyl-carrierprotein- + 6-methyl-octanoyl-ACP => CO2 + ACP + 8-methyl-3-oxo-decanoyl-ACP  (cytosol)
   Genes: TERRO_RS04690 and TERRO_RS20930 and TERRO_RS02735

97. 8-methyl-3-oxo-decanoyl-ACP:NADP+ oxidoreductase, EC 1.1.1.0
   NADPH + H+ + 8-methyl-3-oxo-decanoyl-ACP <=> NADP + 8-methyl-3-hydroxy-decanoyl-ACP  (cytosol)
   Genes: TERRO_RS01980 and TERRO_RS20230 and TERRO_RS17550 and TERRO_RS13320 and TERRO_RS00190 and TERRO_RS03495 and TERRO_RS13315 and TERRO_RS06000 and TERRO_RS15395 and TERRO_RS00505 and TERRO_RS08025 and TERRO_RS08900 and TERRO_RS00195 and TERRO_RS18790 and TERRO_RS13265

98. 8-methyl-3-hydroxy-decanoyl-ACP hydro-lyase, EC 4.2.1.0
   8-methyl-3-hydroxy-decanoyl-ACP => H2O + 8-methyl-trans-dec-2-enoyl-ACP  (cytosol)

99. 8-methyl-trans-dec-2-enoyl-ACP:NAD+ oxidoreductase (A-specific), EC 1.3.1.0
   NADH + H+ + 8-methyl-trans-dec-2-enoyl-ACP => NAD + 8-methyl-decanoyl-ACP  (cytosol)
   Genes: TERRO_RS16685

100. 8-methyl-decanoyl-ACP:malonyl-[acyl-carrier-protein] C-acyltransferase (decarboxylating), EC 2.3.1.0
   Malonyl-acyl-carrierprotein- + 8-methyl-decanoyl-ACP => CO2 + ACP + 10-methyl-3-oxo-dodecanoyl-ACP  (cytosol)
   Genes: TERRO_RS04690 and TERRO_RS20930 and TERRO_RS02735

101. 10-methyl-3-oxo-dodecanoyl-ACP:NADP+ oxidoreductase, EC 1.1.1.0
   NADPH + H+ + 10-methyl-3-oxo-dodecanoyl-ACP <=> NADP + 10-methyl-3-hydroxy-dodecanoyl-ACP  (cytosol)
   Genes: TERRO_RS01980 and TERRO_RS20230 and TERRO_RS17550 and TERRO_RS00190 and TERRO_RS13320 and TERRO_RS03495 and TERRO_RS13315 and TERRO_RS15395 and TERRO_RS06000 and TERRO_RS00505 and TERRO_RS00195 and TERRO_RS08025 and TERRO_RS08900 and TERRO_RS18790 and TERRO_RS13265

102. 10-methyl-3-hydroxy-dodecanoyl-ACP hydro-lyase, EC 4.2.1.0
   10-methyl-3-hydroxy-dodecanoyl-ACP => H2O + 10-methyl-trans-dodec-2-enoyl-ACP  (cytosol)

103. 10-methyl-trans-dodec-2-enoyl-ACP:NAD+ oxidoreductase (A-specific), EC 1.3.1.0
   NADH + H+ + 10-methyl-trans-dodec-2-enoyl-ACP => NAD + 10-methyl-dodecanoyl-ACP  (cytosol)
   Genes: TERRO_RS16685

104. 10-methyl-dodecanoyl-ACP:malonyl-[acyl-carrier-protein] C-acyltransferase (decarboxylating), EC 2.3.1.0
   Malonyl-acyl-carrierprotein- + 10-methyl-dodecanoyl-ACP => CO2 + ACP + 12-methyl-3-oxo-tetra-decanoyl-ACP  (cytosol)
   Genes: TERRO_RS04690 and TERRO_RS20930 and TERRO_RS02735

105. 12-methyl-3-oxo-tetra-decanoyl-ACP:NADP+ oxidoreductase, EC 1.1.1.0
   NADPH + H+ + 12-methyl-3-oxo-tetra-decanoyl-ACP <=> NADP + 12-methyl-3-hydroxy-tetra-decanoyl-ACP  (cytosol)
   Genes: TERRO_RS01980 and TERRO_RS20230 and TERRO_RS17550 and TERRO_RS13320 and TERRO_RS00190 and TERRO_RS03495 and TERRO_RS13315 and TERRO_RS06000 and TERRO_RS15395 and TERRO_RS00505 and TERRO_RS08025 and TERRO_RS08900 and TERRO_RS00195 and TERRO_RS18790 and TERRO_RS13265

106. 12-methyl-3-hydroxy-tetra-decanoyl-ACP hydro-lyase, EC 4.2.1.0
   12-methyl-3-hydroxy-tetra-decanoyl-ACP => H2O + 12-methyl-trans-tetra-dec-2-enoyl-ACP  (cytosol)

107. 12-methyl-trans-tetra-dec-2-enoyl-ACP:NAD+ oxidoreductase (A-specific), EC 1.3.1.0
   NADH + H+ + 12-methyl-trans-tetra-dec-2-enoyl-ACP => NAD + 12-methyl-tetra-decanoyl-ACP  (cytosol)
   Genes: TERRO_RS16685

108. 12-methyl-tetra-decanoyl-ACP:malonyl-[acyl-carrier-protein] C-acyltransferase (decarboxylating), EC 2.3.1.0
   Malonyl-acyl-carrierprotein- + 12-methyl-tetra-decanoyl-ACP => CO2 + ACP + 14-methyl-3-oxo-hexa-decanoyl-ACP  (cytosol)
   Genes: TERRO_RS04690 and TERRO_RS20930 and TERRO_RS02735

109. 14-methyl-3-oxo-hexa-decanoyl-ACP:NADP+ oxidoreductase, EC 1.1.1.0
   NADPH + H+ + 14-methyl-3-oxo-hexa-decanoyl-ACP <=> NADP + 14-methyl-3-hydroxy-hexa-decanoyl-ACP  (cytosol)
   Genes: TERRO_RS01980 and TERRO_RS20230 and TERRO_RS17550 and TERRO_RS13320 and TERRO_RS00190 and TERRO_RS03495 and TERRO_RS13315 and TERRO_RS06000 and TERRO_RS15395 and TERRO_RS00505 and TERRO_RS08025 and TERRO_RS08900 and TERRO_RS00195 and TERRO_RS18790 and TERRO_RS13265

110. 14-methyl-3-hydroxy-hexa-decanoyl-ACP hydro-lyase, EC 4.2.1.0
   14-methyl-3-hydroxy-hexa-decanoyl-ACP => H2O + 14-methyl-trans-hexa-dec-2-enoyl-ACP  (cytosol)

111. 14-methyl-trans-hexa-dec-2-enoyl-ACP:NAD+ oxidoreductase (A-specific), EC 1.3.1.0
   NADH + H+ + 14-methyl-trans-hexa-dec-2-enoyl-ACP => NAD + 14-methyl-hexa-decanoyl-ACP  (cytosol)
   Genes: TERRO_RS16685

112. citrate hydroxymutase, EC 4.2.1.3
   Citrate <=> Isocitrate  (cytosol)
   Genes: TERRO_RS20140
   KEGG R01324

113. DNA replication
   => DNA replication  (cytosol)
   Genes: TERRO_RS09395 and TERRO_RS22320 and TERRO_RS16925 and TERRO_RS04105 and TERRO_RS02855 and TERRO_RS03545 and TERRO_RS21600 and TERRO_RS15010 and TERRO_RS02425 and TERRO_RS00005 and TERRO_RS16440 and TERRO_RS02030 and TERRO_RS15980 and TERRO_RS10420 and TERRO_RS19415 and TERRO_RS19770 and TERRO_RS20180 and TERRO_RS13510 and TERRO_RS09610 and TERRO_RS16450 and TERRO_RS04715 and TERRO_RS05165 and TERRO_RS20005 and TERRO_RS08855 and TERRO_RS12190

114. rxn12008, EC 2.5.1.-
   Isopentenyldiphosphate + all-trans-Heptaprenyl diphosphate => PPi + H+ + Farnesylfarnesylgeraniol  (cytosol)
   Genes: TERRO_RS01325 and TERRO_RS06775 and TERRO_RS20890
   KEGG R05611

115. aminopeptidase, EC 3.4.13.18
   H2O + gly-asp-L <=> Glycine + L-Aspartate  (cytosol)
   Genes: TERRO_RS18185 or TERRO_RS07095 or (TERRO_RS08565 and TERRO_RS17220) or (TERRO_RS00960 and TERRO_RS04905)

116. Gly-Phe aminopeptidase, EC 3.4.11.2
   H2O + Gly-Phe <=> Glycine + L-Phenylalanine  (cytosol)
   Genes: TERRO_RS18185 or TERRO_RS07095 or (TERRO_RS08565 and TERRO_RS17220) or (TERRO_RS00960 and TERRO_RS04905)

117. aminopeptidase, EC 3.4.13.18
   H2O + L-alanylglycine <=> Glycine + L-Alanine  (cytosol)
   Genes: TERRO_RS18185 or TERRO_RS07095 or (TERRO_RS08565 and TERRO_RS17220) or (TERRO_RS00960 and TERRO_RS04905)

118. Gly-Try aminopeptidase, EC 3.4.11.2
   H2O + Gly-Tyr <=> Glycine + L-Tyrosine  (cytosol)
   Genes: TERRO_RS18185 or TERRO_RS07095 or (TERRO_RS08565 and TERRO_RS17220) or (TERRO_RS00960 and TERRO_RS04905)

119. aminopeptidase, EC 3.4.13.18
   H2O + Gly-Gln <=> Glycine + L-Glutamine  (cytosol)
   Genes: TERRO_RS18185 or TERRO_RS07095 or (TERRO_RS08565 and TERRO_RS17220) or (TERRO_RS00960 and TERRO_RS04905)

120. Gly-Cys aminopeptidase, EC 3.4.11.2
   H2O + Gly-Cys <=> Glycine + L-Cysteine  (cytosol)
   Genes: TERRO_RS18185 or TERRO_RS07095 or (TERRO_RS08565 and TERRO_RS17220) or (TERRO_RS00960 and TERRO_RS04905)

121. methionyl aminopeptidase
   H2O + gly-glu-L <=> L-Glutamate + Glycine  (cytosol)
   Genes: TERRO_RS18185 or TERRO_RS07095 or (TERRO_RS08565 and TERRO_RS17220) or (TERRO_RS00960 and TERRO_RS04905)

122. 10-Formyltetrahydrofolate:L-glutamate ligase (ADP-forming), EC 6.3.2.12, 6.3.2.17
   ATP + L-Glutamate + 10-Formyltetrahydrofolate => ADP + Phosphate + H+ + 10-Formyl-THF-L-glutamate  (cytosol)
   Genes: TERRO_RS21510
   KEGG R01654

123. methionyl aminopeptidase
   H2O + ala-L-glu-L <=> L-Glutamate + L-Alanine  (cytosol)
   Genes: TERRO_RS18185 or TERRO_RS07095 or (TERRO_RS08565 and TERRO_RS17220) or (TERRO_RS00960 and TERRO_RS04905)

124. 4-Hydroxy-L-glutamate:2-oxoglutarate aminotransferase, EC 2.6.1.23
   2-Oxoglutarate + 4-Hydroxy-L-glutamate <=> L-Glutamate + 4-Hydroxy-2-oxoglutarate  (cytosol)
   Genes: TERRO_RS00800 and TERRO_RS19000 and TERRO_RS18630
   KEGG R03266

125. gamma-glutamyltranspeptidase family protein, EC 2.3.2.2
   L-Glutamate + H+ + L-3-Cyanoalanine => H2O + CO2 + gamma-Glutamyl-3-aminopropiononitrile  (cytosol)
   Genes: TERRO_RS19445

126. methionyl aminopeptidase
   H2O + ala-L-Thr-L <=> L-Alanine + L-Threonine  (cytosol)
   Genes: TERRO_RS18185 or TERRO_RS07095 or (TERRO_RS08565 and TERRO_RS17220) or (TERRO_RS00960 and TERRO_RS04905)

127. aminopeptidase, EC 3.4.13.18
   H2O + Ala-Gln <=> L-Alanine + L-Glutamine  (cytosol)
   Genes: TERRO_RS18185 or TERRO_RS07095 or (TERRO_RS08565 and TERRO_RS17220) or (TERRO_RS00960 and TERRO_RS04905)

128. aminopeptidase, EC 3.4.13.18
   H2O + ala-L-asp-L <=> L-Alanine + L-Aspartate  (cytosol)
   Genes: TERRO_RS18185 or TERRO_RS07095 or (TERRO_RS08565 and TERRO_RS17220) or (TERRO_RS00960 and TERRO_RS04905)

129. aminopeptidase, EC 3.4.13.18
   H2O + Ala-His <=> L-Alanine + L-Histidine  (cytosol)
   Genes: TERRO_RS18185 or TERRO_RS07095 or (TERRO_RS08565 and TERRO_RS17220) or (TERRO_RS00960 and TERRO_RS04905)

130. methionyl aminopeptidase
   H2O + H+ + met-L-ala-L <=> L-Alanine + L-Methionine  (cytosol)
   Genes: TERRO_RS18185 or TERRO_RS07095 or (TERRO_RS17220 and TERRO_RS08565) or (TERRO_RS00960 and TERRO_RS04905)

131. aminopeptidase, EC 3.4.13.18
   H2O + Gly-Met <=> Glycine + L-Methionine  (cytosol)
   Genes: TERRO_RS18185 or TERRO_RS07095 or (TERRO_RS08565 and TERRO_RS17220) or (TERRO_RS00960 and TERRO_RS04905)

132. Gly-Leu aminopeptidase, EC 3.4.11.2
   H2O + Gly-Leu <=> Glycine + L-Leucine  (cytosol)
   Genes: TERRO_RS18185 or TERRO_RS07095 or (TERRO_RS17220 and TERRO_RS08565) or (TERRO_RS00960 and TERRO_RS04905)

133. methionyl aminopeptidase
   H2O + gly-asn-L <=> Glycine + L-Asparagine  (cytosol)
   Genes: TERRO_RS18185 or TERRO_RS07095 or (TERRO_RS17220 and TERRO_RS08565) or (TERRO_RS00960 and TERRO_RS04905)

134. Methyltransferase, EC 2.1.1.-
   S-Adenosyl-homocysteine + H+ + 5-Methyltetrahydropteroyltri-L-glutamate <=> S-Adenosyl-L-methionine + Tetrahydropteroyltri-L-glutamate  (cytosol)
   Genes: TERRO_RS19020

135. Spermidine synthase
   S-Adenosyl-L-methionine + Putrescine => CO2 + 5-Methylthioadenosine + Spermidine  (cytosol)

136. S-Adenosyl-L-methionine hydrolase, EC 3.3.1.2
   H+ + 5-Methylthioadenosine + L-Homoserine => H2O + S-Adenosyl-L-methionine  (cytosol)
   KEGG R00175

137. NAD kinase (dTTP), EC 2.7.1.23
   NAD + TTP <=> NADP + H+ + dTDP  (cytosol)
   Genes: TERRO_RS07990

138. methionyl aminopeptidase
   H2O + gly-pro-L => Glycine + L-Proline  (cytosol)
   Genes: TERRO_RS18185 or TERRO_RS07095 or (TERRO_RS08565 and TERRO_RS17220) or (TERRO_RS00960 and TERRO_RS04905)

139. FACOAL150(anteiso), EC 6.2.1.3
   ATP + CoA + fa4 => PPi + AMP + fa4coa  (cytosol)
   Genes: TERRO_RS08545

140. NCAIR synthetase and NCAIR mutase
   ATP + H2CO3 + AIR => ADP + Phosphate + H+ + 5'-Phosphoribosyl-4-carboxy-5-aminoimidazole  (cytosol)
   Genes: TERRO_RS00715 and TERRO_RS00720

141. 14-methyl-trans-pentadec-2-enoyl-ACP:NAD+ oxidoreductase (A-specific), EC 1.3.1.0
   NADH + H+ + 14-methyl-trans-pentadec-2-enoyl-ACP => NAD + 14-methyl-pentadecanoyl-ACP  (cytosol)
   Genes: TERRO_RS16685

142. 4-amino-5-hydroxymethyl-2-methylpyrimidine synthetase
   H2O + AIR <=> 0.5 O2 + Phosphate + H+ + Glycolaldehyde + Toxopyrimidine  (cytosol)
   Genes: TERRO_RS07600

143. Acetyl-CoA:carbon-dioxide ligase (ADP-forming), EC 6.4.1.2
   Acetyl-CoA + Carboxybiotin-carboxyl-carrier protein => Malonyl-CoA + Holo-[carboxylase]  (cytosol)
   Genes: TERRO_RS21595 and TERRO_RS09595
   KEGG R04386

144. 10-methyl-trans-undec-2-enoyl-ACP:NAD+ oxidoreductase (A-specific), EC 1.3.1.0
   NADH + H+ + 10-methyl-trans-undec-2-enoyl-ACP => NAD + 10-methyl-undecanoyl-ACP  (cytosol)
   Genes: TERRO_RS16685

145. 10-methyl-undecanoyl-ACP:malonyl-[acyl-carrier-protein] C-acyltransferase (decarboxylating), EC 2.3.1.0
   Malonyl-acyl-carrierprotein- + 10-methyl-undecanoyl-ACP => CO2 + ACP + 12-methyl-3-oxo-tridecanoyl-ACP  (cytosol)
   Genes: TERRO_RS04690 and TERRO_RS20930 and TERRO_RS02735

146. 12-methyl-3-oxo-tridecanoyl-ACP:NADP+ oxidoreductase, EC 1.1.1.0
   NADPH + H+ + 12-methyl-3-oxo-tridecanoyl-ACP <=> NADP + 12-methyl-3-hydroxy-tridecanoyl-ACP  (cytosol)
   Genes: TERRO_RS01980 and TERRO_RS20230 and TERRO_RS17550 and TERRO_RS13320 and TERRO_RS00190 and TERRO_RS03495 and TERRO_RS13315 and TERRO_RS06000 and TERRO_RS15395 and TERRO_RS00505 and TERRO_RS08025 and TERRO_RS08900 and TERRO_RS00195 and TERRO_RS18790 and TERRO_RS13265

147. 6-methyl-trans-hept-2-enoyl-ACP:NAD+ oxidoreductase (A-specific), EC 1.3.1.0
   NADH + H+ + 6-methyl-trans-hept-2-enoyl-ACP => NAD + 6-methyl-heptanoyl-ACP  (cytosol)
   Genes: TERRO_RS16685

148. 6-methyl-heptanoyl-ACP:malonyl-[acyl-carrier-protein] C-acyltransferase (decarboxylating), EC 2.3.1.0
   Malonyl-acyl-carrierprotein- + 6-methyl-heptanoyl-ACP => CO2 + ACP + 8-methyl-3-oxo-nonanoyl-ACP  (cytosol)
   Genes: TERRO_RS04690 and TERRO_RS20930 and TERRO_RS02735

149. 8-methyl-3-oxo-nonanoyl-ACP:NADP+ oxidoreductase, EC 1.1.1.0
   NADPH + H+ + 8-methyl-3-oxo-nonanoyl-ACP <=> NADP + 8-methyl-3-hydroxy-nonanoyl-ACP  (cytosol)
   Genes: TERRO_RS01980 and TERRO_RS20230 and TERRO_RS17550 and TERRO_RS00190 and TERRO_RS13320 and TERRO_RS03495 and TERRO_RS13315 and TERRO_RS06000 and TERRO_RS15395 and TERRO_RS00505 and TERRO_RS08025 and TERRO_RS08900 and TERRO_RS00195 and TERRO_RS18790 and TERRO_RS13265

150. guanylate kinase (GMP:dATP)
   H+ + dATP + GMP <=> GDP + dADP  (cytosol)
   Genes: TERRO_RS13535

151. RNA transcription
   => RNA transcription  (cytosol)
   Genes: TERRO_RS18110 and TERRO_RS18155 and TERRO_RS17315 and TERRO_RS01725 and TERRO_RS18115 and TERRO_RS20685 and TERRO_RS03260 and TERRO_RS10265 and TERRO_RS12035

152. alpha-N-arabinofuranosidase, EC 3.2.1.55
   2 H2O + Arabinan => 3 L-Arabinose  (cytosol)
   Genes: TERRO_RS08765 and TERRO_RS08815 and TERRO_RS21645

153. Ferrocytochrome-c:oxygen oxidoreductase, EC 1.7.2.1, 1.9.3.1
   O2 + 4 H+ + 4 Cytochrome c2+ <=> 2 H2O + 4 Cytochrome c3+  (cytosol)
   Genes: TERRO_RS01425 or (TERRO_RS19890 and TERRO_RS01430) or TERRO_RS22495 or TERRO_RS20905 or TERRO_RS01435
   KEGG R00081

154. aldehyde dehydrogenase (aminoacetaldehyde, NAD)
   H2O + NAD + Aminoacetaldehyde => NADH + Glycine + 2 H+  (cytosol)
   Genes: TERRO_RS20090

155. aminopeptidase, EC 3.4.13.18
   H2O + Ala-Leu => L-Alanine + L-Leucine  (cytosol)
   Genes: TERRO_RS18185 or TERRO_RS07095 or (TERRO_RS08565 and TERRO_RS17220) or (TERRO_RS00960 and TERRO_RS04905)

156. FACOAL170(anteiso), EC 6.2.1.3
   ATP + CoA + fa12 => PPi + AMP + fa12coa  (cytosol)
   Genes: TERRO_RS08545

157. Protein biosynthesis
   => Protein biosynthesis  (cytosol)
   Genes: TERRO_RS10270 and TERRO_RS10205 and TERRO_RS17705 and TERRO_RS03290 and TERRO_RS02690 and TERRO_RS02635 and TERRO_RS18225 and TERRO_RS03200 and TERRO_RS18280 and TERRO_RS07690 and TERRO_RS02695 and TERRO_RS21415 and TERRO_RS18210 and TERRO_RS18300 and TERRO_RS18160 and TERRO_RS18250 and TERRO_RS18270 and TERRO_RS03555 and TERRO_RS03285 and TERRO_RS17710 and TERRO_RS03725 and TERRO_RS11975 and TERRO_RS15990 and TERRO_RS19470 and TERRO_RS19710 and TERRO_RS21210 and TERRO_RS18245 and TERRO_RS18130 and TERRO_RS18265 and TERRO_RS17700 and TERRO_RS18125 and TERRO_RS13580 and TERRO_RS12020 and TERRO_RS18260 and TERRO_RS18285 and TERRO_RS18175 and TERRO_RS20175 and TERRO_RS18240 and TERRO_RS07085 and TERRO_RS10200 and TERRO_RS15645 and TERRO_RS06790 and TERRO_RS02435 and TERRO_RS02430 and TERRO_RS18230 and TERRO_RS05075 and TERRO_RS18220 and TERRO_RS18380 and TERRO_RS19865 and TERRO_RS18295 and TERRO_RS19830 and TERRO_RS13585 and TERRO_RS18165 and TERRO_RS12040 and TERRO_RS13385 and TERRO_RS02625 and TERRO_RS18200 and TERRO_RS03040 and TERRO_RS02630 and TERRO_RS03600 and TERRO_RS09150 and TERRO_RS16795 and TERRO_RS19385 and TERRO_RS18205 and TERRO_RS18235 and TERRO_RS18120 and TERRO_RS11970 and TERRO_RS20030 and TERRO_RS03250 and TERRO_RS01480 and TERRO_RS18170 and TERRO_RS09550 and TERRO_RS18275 and TERRO_RS21640 and TERRO_RS18215 and TERRO_RS09370 and TERRO_RS18290 and TERRO_RS03205 and TERRO_RS18150 and TERRO_RS04995 and TERRO_RS18375

158. 2-Acetolactate methylmutase, EC 5.4.99.3
   ALCTT <=> 2-Oxo-3-hydroxyisovalerate  (cytosol)
   Genes: TERRO_RS17130
   KEGG R03052

159. 3-Oxooctodecanoyl-ACP:malonyl-[acyl-carrier-protein] C-acyltransferase (decarboxylating), EC 2.3.1.0
   hexadecanoyl-acp + Malonyl-acyl-carrierprotein- => CO2 + ACP + 3-Oxooctodecanoyl-ACP  (cytosol)
   Genes: TERRO_RS04690 and TERRO_RS20930 and TERRO_RS02735

160. 3-Hydroxyoctodecanoyl-ACP:NADP+ oxidoreductase, EC 1.1.1.0
   NADPH + H+ + 3-Oxooctodecanoyl-ACP <=> NADP + 3-Hydroxyoctodecanoyl-ACP  (cytosol)
   Genes: TERRO_RS01980 and TERRO_RS20230 and TERRO_RS17550 and TERRO_RS00190 and TERRO_RS13320 and TERRO_RS03495 and TERRO_RS13315 and TERRO_RS06000 and TERRO_RS15395 and TERRO_RS00505 and TERRO_RS08025 and TERRO_RS08900 and TERRO_RS00195 and TERRO_RS18790 and TERRO_RS13265

161. rxn04132
   H2O + 5-Hydroxyisourate => CO2 + H+ + (R)-Allantoin  (cytosol)
   KEGG R06063

162. D-mannose-6-phosphate aldose-ketose-isomerase, EC 5.3.1.8
   D-mannose-6-phosphate <=> D-fructose-6-phosphate  (cytosol)
   Genes: TERRO_RS21190 and TERRO_RS06980 and TERRO_RS20010
   KEGG R00772

163. D-glucose-6-phosphate aldose-ketose-isomerase, EC 5.3.1.9
   D-glucose-6-phosphate <=> D-fructose-6-phosphate  (cytosol)
   Genes: TERRO_RS07845
   KEGG R00771

164. FACOAL140(ISO), EC 6.2.1.3
   ATP + CoA + fa1 => PPi + AMP + fa1coa  (cytosol)
   Genes: TERRO_RS08545

165. beta-glucosidase (methyl-alpha-D-glucoside), EC 3.2.1.21
   H2O + alpha-Methyl-D-glucoside <=> D-Glucose + Methanol  (cytosol)
   Genes: TERRO_RS14980 and TERRO_RS05370 and TERRO_RS18860 and TERRO_RS06260

166. D-glucose aldose-ketose-isomerase, EC 5.3.1.5
   D-Glucose <=> D-Fructose  (cytosol)
   Genes: TERRO_RS13745
   KEGG R00307

167. beta-glucosidase, EC 3.2.1.21
   H2O + beta-Methylglucoside <=> D-Glucose + Methanol  (cytosol)
   Genes: TERRO_RS14980 and TERRO_RS05370 and TERRO_RS18860 and TERRO_RS06260

168. 4-methyl-trans-pent-2-enoyl-ACP:NAD+ oxidoreductase (A-specific), EC 1.3.1.0
   NADH + H+ + 4-methyl-trans-pent-2-enoyl-ACP => NAD + 4-methyl-pentanoyl-ACP  (cytosol)
   Genes: TERRO_RS16685

169. 4-methyl-pentanoyl-ACP:malonyl-[acyl-carrier-protein] C-acyltransferase (decarboxylating), EC 2.3.1.0
   Malonyl-acyl-carrierprotein- + 4-methyl-pentanoyl-ACP => CO2 + ACP + 6-methyl-3-oxo-heptanoyl-ACP  (cytosol)
   Genes: TERRO_RS04690 and TERRO_RS20930 and TERRO_RS02735

170. 6-methyl-3-oxo-heptanoyl-ACP:NADP+ oxidoreductase, EC 1.1.1.0
   NADPH + H+ + 6-methyl-3-oxo-heptanoyl-ACP <=> NADP + 6-methyl-3-hydroxy-heptanoyl-ACP  (cytosol)
   Genes: TERRO_RS01980 and TERRO_RS20230 and TERRO_RS17550 and TERRO_RS00190 and TERRO_RS13320 and TERRO_RS03495 and TERRO_RS13315 and TERRO_RS15395 and TERRO_RS06000 and TERRO_RS00505 and TERRO_RS00195 and TERRO_RS08900 and TERRO_RS08025 and TERRO_RS18790 and TERRO_RS13265

171. 12-methyl-trans-tridec-2-enoyl-ACP:NAD+ oxidoreductase (A-specific), EC 1.3.1.0
   NADH + H+ + 12-methyl-trans-tridec-2-enoyl-ACP => NAD + 12-methyl-tridecanoyl-ACP  (cytosol)
   Genes: TERRO_RS16685

172. 12-methyl-tridecanoyl-ACP:malonyl-[acyl-carrier-protein] C-acyltransferase (decarboxylating), EC 2.3.1.0
   Malonyl-acyl-carrierprotein- + 12-methyl-tridecanoyl-ACP => CO2 + ACP + 14-methyl-3-oxo-pentadecanoyl-ACP  (cytosol)
   Genes: TERRO_RS04690 and TERRO_RS20930 and TERRO_RS02735

173. 14-methyl-3-oxo-pentadecanoyl-ACP:NADP+ oxidoreductase, EC 1.1.1.0
   NADPH + H+ + 14-methyl-3-oxo-pentadecanoyl-ACP <=> NADP + 14-methyl-3-hydroxy-pentadecanoyl-ACP  (cytosol)
   Genes: TERRO_RS01980 and TERRO_RS20230 and TERRO_RS17550 and TERRO_RS00190 and TERRO_RS13320 and TERRO_RS03495 and TERRO_RS13315 and TERRO_RS15395 and TERRO_RS06000 and TERRO_RS00505 and TERRO_RS00195 and TERRO_RS08025 and TERRO_RS08900 and TERRO_RS18790 and TERRO_RS13265

174. Glycerone phosphate phosphohydrolase (alkaline optimum), EC 3.1.3.1, 3.1.3.2
   H2O + Glycerone-phosphate => Phosphate + Glycerone  (cytosol)
   Genes: TERRO_RS16800
   KEGG R01010

175. glycerol-3-phosphate: acyl-coa acyltransferase (16:0), EC 2.3.1.15
   H+ + Glycerol-3-phosphate + Palmitoyl-CoA => CoA + 1-hexadecanoyl-sn-glycerol 3-phosphate  (cytosol)
   Genes: TERRO_RS04635 and TERRO_RS20035

176. palmitoyl-1-acylglycerol-3-phosphate O-acyltransferase, EC 2.3.1.51
   Palmitoyl-CoA + 1-hexadecanoyl-sn-glycerol 3-phosphate => CoA + 1,2-dihexadecanoyl-sn-glycerol 3-phosphate  (cytosol)
   Genes: TERRO_RS22385 and TERRO_RS18530 and TERRO_RS21515

177. FACOAL170(ISO), EC 6.2.1.3
   ATP + CoA + fa11 => PPi + AMP + fa11coa  (cytosol)
   Genes: TERRO_RS08545

178. FACOAL150(ISO), EC 6.2.1.3
   ATP + CoA + fa3 => PPi + AMP + fa3coa  (cytosol)
   Genes: TERRO_RS08545

179. Dihydrolipoamide:NAD+ oxidoreductase, EC 1.8.1.4
   NAD + Dihydrolipoamide <=> NADH + H+ + Lipoamide  (cytosol)
   Genes: TERRO_RS00760
   KEGG R01698

180. 8-methyl-trans-non-2-enoyl-ACP:NAD+ oxidoreductase (A-specific), EC 1.3.1.0
   NADH + H+ + 8-methyl-trans-non-2-enoyl-ACP => NAD + 8-methyl-nonanoyl-ACP  (cytosol)
   Genes: TERRO_RS16685

181. 8-methyl-nonanoyl-ACP:malonyl-[acyl-carrier-protein] C-acyltransferase (decarboxylating), EC 2.3.1.0
   Malonyl-acyl-carrierprotein- + 8-methyl-nonanoyl-ACP => CO2 + ACP + 10-methyl-3-oxo-undecanoyl-ACP  (cytosol)
   Genes: TERRO_RS04690 and TERRO_RS20930 and TERRO_RS02735

182. 10-methyl-3-oxo-undecanoyl-ACP:NADP+ oxidoreductase, EC 1.1.1.0
   NADPH + H+ + 10-methyl-3-oxo-undecanoyl-ACP <=> NADP + 10-methyl-3-hydroxy-undecanoyl-ACP  (cytosol)
   Genes: TERRO_RS01980 and TERRO_RS20230 and TERRO_RS17550 and TERRO_RS13320 and TERRO_RS00190 and TERRO_RS03495 and TERRO_RS13315 and TERRO_RS15395 and TERRO_RS06000 and TERRO_RS00505 and TERRO_RS00195 and TERRO_RS08025 and TERRO_RS08900 and TERRO_RS18790 and TERRO_RS13265

183. 1,4-alpha-glucan-branching enzyme
   Phosphate + Glycogen <=> Glucose-1-phosphate + glycogen(n-1)  (cytosol)
   Genes: TERRO_RS01505

184. rxn04133
   H2O + 5-Hydroxyisourate => CO2 + H+ + Allantoin  (cytosol)
   KEGG R06064

185. Allantoin amidohydrolase, EC 3.5.2.5
   H2O + Allantoin <=> Allantoate  (cytosol)
   Genes: TERRO_RS04235
   KEGG R02424

186. protein-dithiol:NADP+ oxidoreductase, EC 1.8.1.8
   NADP + Protein dithiol <=> NADPH + H+ + Protein disulfide  (cytosol)
   Genes: TERRO_RS20975 and TERRO_RS07945
   KEGG R03914

187. trans-Octodec-2-enoyl-ACP:NAD+ oxidoreductase (A-specific), EC 1.3.1.0
   NADH + H+ + trans-Octodec-2-enoyl-ACP => NAD + Octodecanoyl-ACP  (cytosol)
   Genes: TERRO_RS16685

188. menaquinone biosynthesis protein-related, EC 2.5.1.64, 4.1.1.71, 4.1.3.-
   2-Oxoglutarate + H+ + Isochorismate => CO2 + Pyruvate + SHCHC  (cytosol)

189. 2-Acetolactate pyruvate-lyase (carboxylating), EC 2.2.1.6
   TPP + ALCTT <=> Pyruvate + 2-Hydroxyethyl-ThPP  (cytosol)
   Genes: TERRO_RS07170 and TERRO_RS17125 and TERRO_RS17115
   KEGG R03050

190. (S)-2-Aceto-2-hydroxybutanoate pyruvate-lyase (carboxylating), EC 2.2.1.6
   2-Oxobutyrate + 2-Hydroxyethyl-ThPP <=> TPP + 2-Aceto-2-hydroxybutanoate  (cytosol)
   Genes: TERRO_RS07170 and TERRO_RS17125 and TERRO_RS17115
   KEGG R04673

191. 2-octaprenylphenol hydroxylase
   O2 + 2 2-Octaprenylphenol => 2 2-Octaprenyl-6-hydroxyphenol  (cytosol)

192. Adenosine 3',5'-bisphosphate 3'-phosphohydrolase, EC 3.1.3.7
   H2O + Adenosine 3-5-bisphosphate => Phosphate + AMP  (cytosol)
   KEGG R00188

193. stearoyl-cardiolipin synthase
   2 Phosphatidylglycerol dioctadecanoyl => Glycerol + Stearoylcardiolipin (B. subtilis)  (cytosol)

194. 4-hydroxy-benzyl-alcohol dehydrogenase
   NAD + 4-Hydroxy-benzylalcohol => NADH + H+ + p-Hydroxybenzaldehyde  (cytosol)

195. 2-octaprenyl-6-methoxyphenol hydroxylase
   O2 + 2-Octaprenyl-6-methoxyphenol => H2O + 2-Octaprenyl-6-methoxy-1,4-benzoquinone  (cytosol)

196. peptide-methionine:thioredoxin-disulfide S-oxidoreductase, EC 1.8.4.12
   H2O + trdox + Peptide-L-methionine <=> trdrd + Peptide-L-methionine (R)-S-oxide  (cytosol)
   Genes: TERRO_RS02205
   KEGG R07607

197. hydrogen peroxide reductase (thioredoxin), EC 1.11.1.-
   H2O2 + trdrd => 2 H2O + trdox  (cytosol)
   Genes: TERRO_RS13635